One subsystem of AGORA2 Helicobacter pylori Hp P 74, a genome-scale metabolic model of Helicobacter pylori Hp P 74, version 2.01: 3 reactions and 2 genes.
Reactions are grouped by the subsystem they have in other AGORA2 strains.

1. Dimethylallyltranstransferase, EC 2.5.1.1
   Dimethylallyl diphosphate + Isopentenyl diphosphate → Geranyl diphosphate + Diphosphate  (cytoplasm)
   Genes: unknown genes and AYS53_RS07430 and unknown gene

2. Geranyltranstransferase, EC 2.5.1.10
   Geranyl diphosphate + Isopentenyl diphosphate → Farnesyl diphosphate + Diphosphate  (cytoplasm)
   Genes: (unknown gene and AYS53_RS07430 and unknown genes or AYS53_RS07430

3. Farnesyltranstransferase (Trans, Trans, Cis-Geranylgeranyl Diphosphate-Generating), EC 2.5.1.-
   Farnesyl diphosphate + Isopentenyl diphosphate → Diphosphate + trans,trans,cis-Geranylgeranyl diphosphate  (cytoplasm)
   Genes: AYS53_RS01875

Genes: AYS53_RS07430, AYS53_RS01875

Subsystem: Cholesterol metabolism